unknown_taxon_SEED_model (freiburgermsu/CommScores): Fatty acid elongation
Organism: an organism or community that the file does not name
19 reactions and 44 genes.
The model file names no subsystems; reactions are grouped by the subsystem or pathway that their identifiers have in BiGG, VMH, KEGG or MetaCyc, so a group may be only a fragment of its pathway.

- NAD + (S)-3-Hydroxyhexadecanoyl-CoA ⇌ NADH + H+ + 3-Oxopalmitoyl-CoA in the cytosol. (S)-3-Hydroxyhexadecanoyl-CoA:NAD+ oxidoreductase (EC 1.1.1.211, 1.1.1.35), encoded by PH_S13_assembly.RAST.CDS.106 or PH_S13_assembly.RAST.CDS.1383 or PH_S13_assembly.RAST.CDS.2703 or PH_S13_assembly.RAST.CDS.2703_mRNA or PH_S13_assembly.RAST.CDS.2931 or PH_S13_assembly.RAST.CDS.3033.
- CoA + 3-Oxopalmitoyl-CoA → Acetyl-CoA + Myristoyl-CoA in the cytosol. myristoyl-CoA:acetylCoA C-myristoyltransferase (EC 2.3.1.155, 2.3.1.16), encoded by (PH_S13_assembly.RAST.CDS.580 or PH_S13_assembly.RAST.CDS.580_mRNA) or (PH_S13_assembly.RAST.CDS.1047 or PH_S13_assembly.RAST.CDS.105 or PH_S13_assembly.RAST.CDS.1088 or PH_S13_assembly.RAST.CDS.1183 or PH_S13_assembly.RAST.CDS.1779 or PH_S13_assembly.RAST.CDS.2695 or PH_S13_assembly.RAST.CDS.2695_mRNA or PH_S13_assembly.RAST.CDS.2758 or PH_S13_assembly.RAST.CDS.2758_mRNA or PH_S13_assembly.RAST.CDS.2930 or PH_S13_assembly.RAST.CDS.3034 or PH_S13_assembly.RAST.CDS.3034_mRNA or PH_S13_assembly.RAST.CDS.4843).
- Acetyl-CoA + Butyryl-CoA ⇌ CoA + 3-Oxohexanoyl-CoA in the cytosol. butanoyl CoA acetyl CoA C butanoyltransferase (EC 2.3.1.16, 2.3.1.9), encoded by (PH_S13_assembly.RAST.CDS.580 or PH_S13_assembly.RAST.CDS.580_mRNA) or (PH_S13_assembly.RAST.CDS.1047 or PH_S13_assembly.RAST.CDS.105 or PH_S13_assembly.RAST.CDS.1088 or PH_S13_assembly.RAST.CDS.1183 or PH_S13_assembly.RAST.CDS.1779 or PH_S13_assembly.RAST.CDS.2695 or PH_S13_assembly.RAST.CDS.2695_mRNA or PH_S13_assembly.RAST.CDS.2758 or PH_S13_assembly.RAST.CDS.2758_mRNA or PH_S13_assembly.RAST.CDS.2930 or PH_S13_assembly.RAST.CDS.3034 or PH_S13_assembly.RAST.CDS.3034_mRNA or PH_S13_assembly.RAST.CDS.4843) or (PH_S13_assembly.RAST.CDS.1047 or PH_S13_assembly.RAST.CDS.105 or PH_S13_assembly.RAST.CDS.1088 or PH_S13_assembly.RAST.CDS.1183 or PH_S13_assembly.RAST.CDS.2930 or PH_S13_assembly.RAST.CDS.4843 or PH_S13_assembly.RAST.CDS.5261 or PH_S13_assembly.RAST.CDS.5261_mRNA).
- NAD + (S)-Hydroxyhexanoyl-CoA ⇌ NADH + H+ + 3-Oxohexanoyl-CoA in the cytosol. (S)-Hydroxyhexanoyl-CoA:NAD+ oxidoreductase (EC 1.1.1.211, 1.1.1.35), encoded by PH_S13_assembly.RAST.CDS.106 or PH_S13_assembly.RAST.CDS.1383 or PH_S13_assembly.RAST.CDS.2703 or PH_S13_assembly.RAST.CDS.2703_mRNA or PH_S13_assembly.RAST.CDS.2931 or PH_S13_assembly.RAST.CDS.3033.
- (S)-Hydroxydecanoyl-CoA ⇌ H2O + (2E)-Decenoyl-CoA in the cytosol. (S)-Hydroxydecanoyl-CoA hydro-lyase (EC 4.2.1.17, 4.2.1.74), encoded by (PH_S13_assembly.RAST.CDS.1001 or PH_S13_assembly.RAST.CDS.1001_mRNA or PH_S13_assembly.RAST.CDS.103 or PH_S13_assembly.RAST.CDS.103_mRNA or PH_S13_assembly.RAST.CDS.104 or PH_S13_assembly.RAST.CDS.104_mRNA or PH_S13_assembly.RAST.CDS.1053 or PH_S13_assembly.RAST.CDS.1053_mRNA or PH_S13_assembly.RAST.CDS.1182 or PH_S13_assembly.RAST.CDS.1182_mRNA or PH_S13_assembly.RAST.CDS.1383 or PH_S13_assembly.RAST.CDS.2660 or PH_S13_assembly.RAST.CDS.2660_mRNA or PH_S13_assembly.RAST.CDS.2694 or PH_S13_assembly.RAST.CDS.2694_mRNA or PH_S13_assembly.RAST.CDS.2757 or PH_S13_assembly.RAST.CDS.2757_mRNA or PH_S13_assembly.RAST.CDS.2931 or PH_S13_assembly.RAST.CDS.3033 or PH_S13_assembly.RAST.CDS.5632 or PH_S13_assembly.RAST.CDS.5632_mRNA) or PH_S13_assembly.RAST.CDS.582.
- (S)-3-Hydroxydodecanoyl-CoA ⇌ H2O + (2E)-Dodecenoyl-CoA in the cytosol. (S)-3-Hydroxydodecanoyl-CoA hydro-lyase (EC 4.2.1.17, 4.2.1.74), encoded by (PH_S13_assembly.RAST.CDS.1001 or PH_S13_assembly.RAST.CDS.1001_mRNA or PH_S13_assembly.RAST.CDS.103 or PH_S13_assembly.RAST.CDS.103_mRNA or PH_S13_assembly.RAST.CDS.104 or PH_S13_assembly.RAST.CDS.104_mRNA or PH_S13_assembly.RAST.CDS.1053 or PH_S13_assembly.RAST.CDS.1053_mRNA or PH_S13_assembly.RAST.CDS.1182 or PH_S13_assembly.RAST.CDS.1182_mRNA or PH_S13_assembly.RAST.CDS.1383 or PH_S13_assembly.RAST.CDS.2660 or PH_S13_assembly.RAST.CDS.2660_mRNA or PH_S13_assembly.RAST.CDS.2694 or PH_S13_assembly.RAST.CDS.2694_mRNA or PH_S13_assembly.RAST.CDS.2757 or PH_S13_assembly.RAST.CDS.2757_mRNA or PH_S13_assembly.RAST.CDS.2931 or PH_S13_assembly.RAST.CDS.3033 or PH_S13_assembly.RAST.CDS.5632 or PH_S13_assembly.RAST.CDS.5632_mRNA) or PH_S13_assembly.RAST.CDS.582.
- NAD + (S)-3-Hydroxytetradecanoyl-CoA ⇌ NADH + H+ + 3-Oxotetradecanoyl-CoA in the cytosol. (S)-3-Hydroxytetradecanoyl-CoA:NAD+ oxidoreductase (EC 1.1.1.211, 1.1.1.35), encoded by PH_S13_assembly.RAST.CDS.106 or PH_S13_assembly.RAST.CDS.1383 or PH_S13_assembly.RAST.CDS.2703 or PH_S13_assembly.RAST.CDS.2703_mRNA or PH_S13_assembly.RAST.CDS.2931 or PH_S13_assembly.RAST.CDS.3033.
- CoA + 3-Oxotetradecanoyl-CoA → Acetyl-CoA + Lauroyl-CoA in the cytosol. Lauroyl-CoA:acetyl-CoA C-acyltransferase (EC 2.3.1.16), encoded by (PH_S13_assembly.RAST.CDS.580 or PH_S13_assembly.RAST.CDS.580_mRNA) or (PH_S13_assembly.RAST.CDS.1047 or PH_S13_assembly.RAST.CDS.105 or PH_S13_assembly.RAST.CDS.1088 or PH_S13_assembly.RAST.CDS.1183 or PH_S13_assembly.RAST.CDS.1779 or PH_S13_assembly.RAST.CDS.2695 or PH_S13_assembly.RAST.CDS.2695_mRNA or PH_S13_assembly.RAST.CDS.2758 or PH_S13_assembly.RAST.CDS.2758_mRNA or PH_S13_assembly.RAST.CDS.2930 or PH_S13_assembly.RAST.CDS.3034 or PH_S13_assembly.RAST.CDS.3034_mRNA or PH_S13_assembly.RAST.CDS.4843).
- (S)-3-Hydroxyhexadecanoyl-CoA ⇌ H2O + (2E)-Hexadecenoyl-CoA in the cytosol. (S)-3-Hydroxyhexadecanoyl-CoA hydro-lyase (EC 4.2.1.17, 4.2.1.74), encoded by (PH_S13_assembly.RAST.CDS.1001 or PH_S13_assembly.RAST.CDS.1001_mRNA or PH_S13_assembly.RAST.CDS.103 or PH_S13_assembly.RAST.CDS.103_mRNA or PH_S13_assembly.RAST.CDS.104 or PH_S13_assembly.RAST.CDS.104_mRNA or PH_S13_assembly.RAST.CDS.1053 or PH_S13_assembly.RAST.CDS.1053_mRNA or PH_S13_assembly.RAST.CDS.1182 or PH_S13_assembly.RAST.CDS.1182_mRNA or PH_S13_assembly.RAST.CDS.1383 or PH_S13_assembly.RAST.CDS.2660 or PH_S13_assembly.RAST.CDS.2660_mRNA or PH_S13_assembly.RAST.CDS.2694 or PH_S13_assembly.RAST.CDS.2694_mRNA or PH_S13_assembly.RAST.CDS.2757 or PH_S13_assembly.RAST.CDS.2757_mRNA or PH_S13_assembly.RAST.CDS.2931 or PH_S13_assembly.RAST.CDS.3033 or PH_S13_assembly.RAST.CDS.5632 or PH_S13_assembly.RAST.CDS.5632_mRNA) or PH_S13_assembly.RAST.CDS.582.
- NAD + (S)-Hydroxydecanoyl-CoA ⇌ NADH + H+ + 3-Oxodecanoyl-CoA in the cytosol. (S)-Hydroxydecanoyl-CoA:NAD+ oxidoreductase (EC 1.1.1.211, 1.1.1.35), encoded by PH_S13_assembly.RAST.CDS.106 or PH_S13_assembly.RAST.CDS.1383 or PH_S13_assembly.RAST.CDS.2703 or PH_S13_assembly.RAST.CDS.2703_mRNA or PH_S13_assembly.RAST.CDS.2931 or PH_S13_assembly.RAST.CDS.3033.
- CoA + 3-Oxodecanoyl-CoA → Acetyl-CoA + Octanoyl-CoA in the cytosol. Octanoyl-CoA:acetyl-CoA C-acyltransferase (EC 2.3.1.16), encoded by (PH_S13_assembly.RAST.CDS.580 or PH_S13_assembly.RAST.CDS.580_mRNA) or (PH_S13_assembly.RAST.CDS.1047 or PH_S13_assembly.RAST.CDS.105 or PH_S13_assembly.RAST.CDS.1088 or PH_S13_assembly.RAST.CDS.1183 or PH_S13_assembly.RAST.CDS.1779 or PH_S13_assembly.RAST.CDS.2695 or PH_S13_assembly.RAST.CDS.2695_mRNA or PH_S13_assembly.RAST.CDS.2758 or PH_S13_assembly.RAST.CDS.2758_mRNA or PH_S13_assembly.RAST.CDS.2930 or PH_S13_assembly.RAST.CDS.3034 or PH_S13_assembly.RAST.CDS.3034_mRNA or PH_S13_assembly.RAST.CDS.4843).
- (S)-Hydroxyoctanoyl-CoA ⇌ H2O + (2E)-Octenoyl-CoA in the cytosol. (S)-Hydroxyoctanoyl-CoA hydro-lyase (EC 4.2.1.17, 4.2.1.74), encoded by (PH_S13_assembly.RAST.CDS.1001 or PH_S13_assembly.RAST.CDS.1001_mRNA or PH_S13_assembly.RAST.CDS.103 or PH_S13_assembly.RAST.CDS.103_mRNA or PH_S13_assembly.RAST.CDS.104 or PH_S13_assembly.RAST.CDS.104_mRNA or PH_S13_assembly.RAST.CDS.1053 or PH_S13_assembly.RAST.CDS.1053_mRNA or PH_S13_assembly.RAST.CDS.1182 or PH_S13_assembly.RAST.CDS.1182_mRNA or PH_S13_assembly.RAST.CDS.1383 or PH_S13_assembly.RAST.CDS.2660 or PH_S13_assembly.RAST.CDS.2660_mRNA or PH_S13_assembly.RAST.CDS.2694 or PH_S13_assembly.RAST.CDS.2694_mRNA or PH_S13_assembly.RAST.CDS.2757 or PH_S13_assembly.RAST.CDS.2757_mRNA or PH_S13_assembly.RAST.CDS.2931 or PH_S13_assembly.RAST.CDS.3033 or PH_S13_assembly.RAST.CDS.5632 or PH_S13_assembly.RAST.CDS.5632_mRNA) or PH_S13_assembly.RAST.CDS.582.
- H2O + Palmitoyl-CoA → CoA + H+ + Palmitate in the cytosol. Palmitoyl-CoA hydrolase (EC 3.1.2.2, 3.1.2.22), encoded by PH_S13_assembly.RAST.CDS.4392 or PH_S13_assembly.RAST.CDS.4392_mRNA.
- NAD + (S)-3-Hydroxydodecanoyl-CoA ⇌ NADH + H+ + 3-Oxododecanoyl-CoA in the cytosol. (S)-3-Hydroxydodecanoyl-CoA:NAD+ oxidoreductase (EC 1.1.1.211, 1.1.1.35), encoded by PH_S13_assembly.RAST.CDS.106 or PH_S13_assembly.RAST.CDS.1383 or PH_S13_assembly.RAST.CDS.2703 or PH_S13_assembly.RAST.CDS.2703_mRNA or PH_S13_assembly.RAST.CDS.2931 or PH_S13_assembly.RAST.CDS.3033.
- CoA + 3-Oxododecanoyl-CoA → Acetyl-CoA + Decanoyl-CoA in the cytosol. Decanoyl-CoA:acetyl-CoA C-acyltransferase (EC 2.3.1.16), encoded by (PH_S13_assembly.RAST.CDS.580 or PH_S13_assembly.RAST.CDS.580_mRNA) or (PH_S13_assembly.RAST.CDS.1047 or PH_S13_assembly.RAST.CDS.105 or PH_S13_assembly.RAST.CDS.1088 or PH_S13_assembly.RAST.CDS.1183 or PH_S13_assembly.RAST.CDS.1779 or PH_S13_assembly.RAST.CDS.2695 or PH_S13_assembly.RAST.CDS.2695_mRNA or PH_S13_assembly.RAST.CDS.2758 or PH_S13_assembly.RAST.CDS.2758_mRNA or PH_S13_assembly.RAST.CDS.2930 or PH_S13_assembly.RAST.CDS.3034 or PH_S13_assembly.RAST.CDS.3034_mRNA or PH_S13_assembly.RAST.CDS.4843).
- (S)-3-Hydroxytetradecanoyl-CoA ⇌ H2O + (2E)-Tetradecenoyl-CoA in the cytosol. (S)-3-Hydroxytetradecanoyl-CoA hydro-lyase (EC 4.2.1.17, 4.2.1.74), encoded by (PH_S13_assembly.RAST.CDS.1001 or PH_S13_assembly.RAST.CDS.1001_mRNA or PH_S13_assembly.RAST.CDS.103 or PH_S13_assembly.RAST.CDS.103_mRNA or PH_S13_assembly.RAST.CDS.104 or PH_S13_assembly.RAST.CDS.104_mRNA or PH_S13_assembly.RAST.CDS.1053 or PH_S13_assembly.RAST.CDS.1053_mRNA or PH_S13_assembly.RAST.CDS.1182 or PH_S13_assembly.RAST.CDS.1182_mRNA or PH_S13_assembly.RAST.CDS.1383 or PH_S13_assembly.RAST.CDS.2660 or PH_S13_assembly.RAST.CDS.2660_mRNA or PH_S13_assembly.RAST.CDS.2694 or PH_S13_assembly.RAST.CDS.2694_mRNA or PH_S13_assembly.RAST.CDS.2757 or PH_S13_assembly.RAST.CDS.2757_mRNA or PH_S13_assembly.RAST.CDS.2931 or PH_S13_assembly.RAST.CDS.3033 or PH_S13_assembly.RAST.CDS.5632 or PH_S13_assembly.RAST.CDS.5632_mRNA) or PH_S13_assembly.RAST.CDS.582.
- (S)-Hydroxyhexanoyl-CoA ⇌ H2O + (2E)-Hexenoyl-CoA in the cytosol. (S)-Hydroxyhexanoyl-CoA hydro-lyase (EC 4.2.1.-, 4.2.1.17, 4.2.1.74), encoded by (PH_S13_assembly.RAST.CDS.1001 or PH_S13_assembly.RAST.CDS.1001_mRNA or PH_S13_assembly.RAST.CDS.103 or PH_S13_assembly.RAST.CDS.103_mRNA or PH_S13_assembly.RAST.CDS.104 or PH_S13_assembly.RAST.CDS.104_mRNA or PH_S13_assembly.RAST.CDS.1053 or PH_S13_assembly.RAST.CDS.1053_mRNA or PH_S13_assembly.RAST.CDS.1182 or PH_S13_assembly.RAST.CDS.1182_mRNA or PH_S13_assembly.RAST.CDS.1383 or PH_S13_assembly.RAST.CDS.2660 or PH_S13_assembly.RAST.CDS.2660_mRNA or PH_S13_assembly.RAST.CDS.2694 or PH_S13_assembly.RAST.CDS.2694_mRNA or PH_S13_assembly.RAST.CDS.2757 or PH_S13_assembly.RAST.CDS.2757_mRNA or PH_S13_assembly.RAST.CDS.2931 or PH_S13_assembly.RAST.CDS.3033 or PH_S13_assembly.RAST.CDS.5632 or PH_S13_assembly.RAST.CDS.5632_mRNA) or PH_S13_assembly.RAST.CDS.582.
- NAD + (S)-Hydroxyoctanoyl-CoA ⇌ NADH + H+ + 3-Oxooctanoyl-CoA in the cytosol. (S)-Hydroxyoctanoyl-CoA:NAD+ oxidoreductase (EC 1.1.1.211, 1.1.1.35), encoded by PH_S13_assembly.RAST.CDS.106 or PH_S13_assembly.RAST.CDS.1383 or PH_S13_assembly.RAST.CDS.2703 or PH_S13_assembly.RAST.CDS.2703_mRNA or PH_S13_assembly.RAST.CDS.2931 or PH_S13_assembly.RAST.CDS.3033.
- CoA + 3-Oxooctanoyl-CoA → Acetyl-CoA + Hexanoyl-CoA in the cytosol. Hexanoyl-CoA:acetyl-CoA C-acyltransferase (EC 2.3.1.16), encoded by (PH_S13_assembly.RAST.CDS.580 or PH_S13_assembly.RAST.CDS.580_mRNA) or (PH_S13_assembly.RAST.CDS.1047 or PH_S13_assembly.RAST.CDS.105 or PH_S13_assembly.RAST.CDS.1088 or PH_S13_assembly.RAST.CDS.1183 or PH_S13_assembly.RAST.CDS.1779 or PH_S13_assembly.RAST.CDS.2695 or PH_S13_assembly.RAST.CDS.2695_mRNA or PH_S13_assembly.RAST.CDS.2758 or PH_S13_assembly.RAST.CDS.2758_mRNA or PH_S13_assembly.RAST.CDS.2930 or PH_S13_assembly.RAST.CDS.3034 or PH_S13_assembly.RAST.CDS.3034_mRNA or PH_S13_assembly.RAST.CDS.4843).